I46 (AGStecher/OMM12-Resource): LWP-GS
Organism: [Clostridium] innocuum
5 reactions and 3 genes.

- ATP + Formate + Tetrahydrofolate -> Phosphate + ADP + 10-Formyltetrahydrofolate in the cytosol. Formate:tetrahydrofolate ligase (ADP-forming) (EC 6.3.4.3), encoded by QQR24637_1. KEGG R00943; MetaNetX MNXR99672.
- H2O + 5-10-Methenyltetrahydrofolate <-> H+ + 10-Formyltetrahydrofolate in the cytosol. 5,10-Methenyltetrahydrofolate 5-hydrolase(decyclizing) (EC 3.5.4.9), encoded by QQR28104_1. KEGG R01655; MetaNetX MNXR101748.
- NADP + 5-10-Methylenetetrahydrofolate <-> NADPH + 5-10-Methenyltetrahydrofolate in the cytosol. 5,10-methylenetetrahydrofolate:NADP+ oxidoreductase (EC 1.5.1.5), encoded by QQR28104_1. KEGG R01220; MetaNetX MNXR101749.
- H+ + NADPH + 5-10-Methylenetetrahydrofolate -> NADP + 5-Methyltetrahydrofolate in the cytosol. 5-methyltetrahydrofolate:NADP+ oxidoreductase (EC 1.5.1.20, 1.1.1.171), encoded by QQR25313_1. KEGG R01224; MetaNetX MNXR101752.
- H+ + NADH + 5-10-Methylenetetrahydrofolate -> NAD + 5-Methyltetrahydrofolate in the cytosol. 5-methyltetrahydrofolate:NAD+ oxidoreductase (EC 1.5.1.20, 1.1.1.171), encoded by QQR25313_1. KEGG R07168; MetaNetX MNXR101751.

Genes: QQR24637_1, QQR28104_1, QQR25313_1